CFT073 (PaulineGHG/aucomana): tetradecanoate biosynthesis (mitochondria)
Organism: an organism or community that the file does not name
12 reactions and 2 genes.

- an acetoacetyl-[acp] + NADPH + H+ → a (3R)-3-hydroxybutanoyl-[acp] + NADP+ in the cytosol. acetoacetyl-[acyl-carrier protein] reductase, encoded by c1187.
- a (3R)-3-hydroxybutanoyl-[acp] → H2O + a (2E)-but-2-enoyl-[acp] in the cytosol. (3R)-3-hydroxybutanoyl-[acyl-carrier-protein] hydratase, encoded by c1090.
- a 3-oxohexanoyl-[acp] + NADPH + H+ → a (3R)-3-hydroxyhexanoyl-[acp] + NADP+ in the cytosol. 3-hydroxyhexanoyl-[acyl-carrier protein] reductase, encoded by c1187.
- a (3R)-3-hydroxyhexanoyl-[acp] → a (2E)-hex-2-enoyl-[acp] + H2O in the cytosol. 3-hydroxydecanoyl-[acyl-carrier-protein] dehydratase, encoded by c1090.
- H+ + NADPH + a 3-oxooctanoyl-[acp] → a (3R)-3-hydroxyoctanoyl-[acp] + NADP+ in the cytosol. 3-oxo-octanoyl-[acyl-carrier protein] reductase, encoded by c1187.
- a (3R)-3-hydroxyoctanoyl-[acp] → a (2E)-oct-2-enoyl-[acp] + H2O in the cytosol. 3-hydroxydecanoyl-[acyl-carrier-protein] dehydratase, encoded by c1090.
- a 3-oxodecanoyl-[acp] + NADPH + H+ → a (3R)-3-hydroxydecanoyl-[acp] + NADP+ in the cytosol. 3-oxo-decanoyl-[acyl-carrier protein] reductase, encoded by c1187.
- a (3R)-3-hydroxydecanoyl-[acp] → a (2E)-dec-2-enoyl-[acp] + H2O in the cytosol. 3-hydroxydecanoyl-[acyl-carrier-protein] dehydratase, encoded by c1090.
- a 3-oxododecanoyl-[acp] + NADPH + H+ → a (3R)-3-hydroxydodecanoyl-[acp] + NADP+ in the cytosol. 3-oxo-dodecanoyl-[acyl-carrier protein] reductase, encoded by c1187.
- a (3R)-3-hydroxydodecanoyl-[acp] → a (2E)-dodec-2-enoyl-[acp] + H2O in the cytosol. 3-hydroxydecanoyl-[acyl-carrier-protein] dehydratase, encoded by c1090.
- a 3-oxotetradecanoyl-[acp] + NADPH + H+ → a (3R)-3-hydroxytetradecanoyl-[acp] + NADP+ in the cytosol. 3-oxo-meristoyl-[acyl-carrier protein] reductase, encoded by c1187.
- a (3R)-3-hydroxytetradecanoyl-[acp] → a (2E)-tetradec-2-enoyl-[acp] + H2O in the cytosol. 3-hydroxydecanoyl-[acyl-carrier-protein] dehydratase, encoded by c1090.